Nucleotide interconversion in Helicobacter pylori Hp H 24b
Subsystem of AGORA2 Helicobacter pylori Hp H 24b, a genome-scale metabolic model of Helicobacter pylori Hp H 24b, version 2.01. It holds 52 reactions and 28 genes.
Reactions are grouped by the subsystem they have in other AGORA2 strains.

1. 2,3-Cyclic UMP 3-nucleotidohydrolase (23PDE2), EC 3.1.4.16
   2,3-cyclic UMP(1-) + H2O -> 3-UMP(2-) + H+  (cytoplasm)
   Genes: AYS76_RS00910 or WP_000733546.1

2. 2,3-Cyclic CMP 3-nucleotidohydrolase (23PDE4), EC 3.1.4.16
   2,3-Cyclic CMP + H2O -> 3-cmp + H+  (cytoplasm)
   Genes: WP_000733546.1 or AYS76_RS00910

3. 2,3-Cyclic AMP 3-nucleotidohydrolase (23PDE7), EC 3.1.4.16
   2,3-Cyclic AMP + H2O -> 3-AMP(2-) + H+  (cytoplasm)
   Genes: WP_000733546.1 or AYS76_RS00910

4. 2,3-Cyclic GMP 3-nucleotidohydrolase (23PDE9), EC 3.1.4.16
   2,3-Cyclic GMP + H2O -> 3-GMP + H+  (cytoplasm)
   Genes: WP_000733546.1 or AYS76_RS00910

5. Adenylate Kinase (ADK1), EC 2.7.4.3
   AMP + ATP <-> 2 ADP  (cytoplasm)
   Genes: 992094.3.784_17.peg

6. adenylate kinase (Inorganic triphosphate) (ADK2), EC 2.7.4.3
   AMP + triphosphate(5-) <-> ADP + Diphosphate  (cytoplasm)
   Genes: WP_000811265.1 or AYS76_RS03810

7. Adentylate Kinase (GTP) (ADK3), EC 2.7.4.10, 2.7.4.4
   AMP + GTP <-> ADP + GDP  (cytoplasm)
   Genes: 992094.3.784_17.peg

8. Adenosine Kinase (ADNK1), EC 2.7.1.20, 2.7.1.74
   Adenosine + ATP -> ADP + AMP + H+  (cytoplasm)
   Genes: WP_000601323.1 or AYS76_RS04885

9. 3, 5-Bisphosphate Nucleotidase (BPNT), EC 3.1.3.7, 3.1.3.97
   H2O + adenosine 3,5-bismonophosphate(4-) -> AMP + phosphate  (cytoplasm)

10. Cytidylate Kinase (CMP) (CYTK1), EC 2.7.4.14, 2.7.4.25
   ATP + CMP <-> ADP + CDP  (cytoplasm)

11. adenylate kinase (CTP) (ADK5)
   AMP + CTP <-> ADP + CDP  (cytoplasm)
   Genes: 992094.3.784_17.peg

12. Nucleoside-Diphosphate Kinase (ATP:CDP) (NDPK3), EC 2.7.4.6
   ATP + CDP <-> ADP + CTP  (cytoplasm)
   Genes: AYS76_RS01340 or WP_000813746.1

13. dCTP deaminase (DCTPD2), EC 3.5.4.13
   CTP + H2O + H+ -> Ammonium + UTP  (cytoplasm)
   Genes: AYS76_RS02865 or WP_000523105.1

14. CTP Synthase (NH3) (CTPS1), EC 6.3.4.2
   ATP + Ammonium + UTP -> ADP + CTP + 2 H+ + phosphate  (cytoplasm)
   Genes: AYS76_RS02060

15. Nucleoside-Diphosphate Kinase (ATP:UDP) (NDPK2), EC 2.7.4.6
   ATP + UDP <-> ADP + UTP  (cytoplasm)
   Genes: 992094.3.283_16.peg

16. Uridine triphosphate:AMP phosphotransferase (UTPATPT), EC 2.7.4.10
   AMP + UTP <-> ADP + UDP  (cytoplasm)
   Genes: 992094.3.784_17.peg

17. Ribonucleoside-Diphosphate Reductase (CDP) (RNDR3), EC 1.17.4.1
   CDP + Reduced thioredoxin -> dCDP + H2O + Oxidized thioredoxin  (cytoplasm)
   Genes: AYS76_RS02815 or AYS76_RS04135

18. adenylate kinase (dCTP) (ADK8)
   AMP + dCTP <-> ADP + dCDP  (cytoplasm)
   Genes: 992094.3.784_17.peg

19. Nucleoside-Diphosphate Kinase (ATP:dCDP) (NDPK7), EC 2.7.4.6
   ATP + dCDP <-> ADP + dCTP  (cytoplasm)
   Genes: AYS76_RS01340 or WP_000813746.1

20. dCTP deaminase (DCTPD), EC 3.5.4.13
   dCTP + H2O + H+ -> dUTP + Ammonium  (cytoplasm)
   Genes: WP_000523105.1 or AYS76_RS02865

21. adenylate kinase (dUTP) (ADK11)
   AMP + dUTP <-> ADP + dUDP  (cytoplasm)
   Genes: 992094.3.784_17.peg

22. Nucleoside-Diphosphate Kinase (ATP:dUDP) (NDPK6), EC 2.7.4.6
   ATP + dUDP <-> ADP + dUTP  (cytoplasm)
   Genes: AYS76_RS01340 or WP_000813746.1

23. ATP:dUMP Phosphotransferase (URIDK3), EC 3.2.1.18
   ATP + dUMP <-> ADP + dUDP  (cytoplasm)
   Genes: AYS76_RS01955 or WP_001058030.1 or WP_000289033.1

24. Deoxyguanylate Kinase (dGMP:ATP) (DGK1), EC 2.7.4.12, 2.7.4.13, 2.7.4.8
   ATP + dGMP <-> ADP + dGDP  (cytoplasm)
   Genes: WP_001058030.1 or AYS76_RS01955 or WP_001058030.1 or AYS76_RS01955

25. adenylate kinase (dGTP) (ADK9)
   AMP + dGTP <-> ADP + dGDP  (cytoplasm)
   Genes: 992094.3.784_17.peg

26. Nucleoside-Diphosphate Kinase (ATP:dGDP) (NDPK5), EC 2.7.4.6
   ATP + dGDP <-> ADP + dGTP  (cytoplasm)
   Genes: AYS76_RS01340 or WP_000813746.1

27. Deoxyuridine Phosphorylase (DURIPP), EC 2.4.2.1, 2.4.2.2, 2.4.2.3, 2.4.2.4
   Deoxyuridine + phosphate <-> 2-Deoxy-D-ribose 1-phosphate + uracil  (cytoplasm)
   Genes: AYS76_RS06170 or WP_000725468.1 or WP_000187718.1

28. Nucleoside-Diphosphate Kinase (ATP:GDP) (NDPK1), EC 2.7.4.6
   ATP + GDP <-> ADP + GTP  (cytoplasm)
   Genes: AYS76_RS01340 or WP_000813746.1

29. Nucleoside-Diphosphate Kinase (ATP:DIDP) (NDPK10), EC 2.7.4.6
   ATP + dIDP <-> ADP + dITP(4-)  (cytoplasm)
   Genes: WP_000813746.1

30. Nucleoside-Diphosphate Kinase (ATP:IDP) (NDPK9), EC 2.7.4.6
   ATP + IDP(3-) <-> ADP + ITP(3-)  (cytoplasm)
   Genes: AYS76_RS01340 or WP_000813746.1

31. ATP:nucleoside-phosphate phosphotransferase (NPPH)
   ATP + Nucleoside phosphate <-> ADP + Nucleoside diphosphate  (cytoplasm)
   Genes: WP_001058030.1 or AYS76_RS01955

32. guanosine-3,5-bis(diphosphate) 3-diphosphatase (PPGPPDP), EC 3.1.7.2
   H2O + Guanosine 3,5-bis(diphosphate) -> GDP + Diphosphate  (cytoplasm)
   Genes: AYS76_RS04600

33. Purine-Nucleoside Phosphorylase (Adenosine) (PUNP1), EC 2.4.2.1
   Adenosine + phosphate <-> Adenine + alpha-D-Ribose 1-phosphate  (cytoplasm)
   Genes: AYS76_RS06170 or WP_000187718.1 or WP_000725468.1

34. Purine-Nucleoside Phosphorylase (Xanthosine) (PUNP7), EC 2.4.2.-, 2.4.2.1
   phosphate + xanthosine <-> alpha-D-Ribose 1-phosphate + Xanthine  (cytoplasm)
   Genes: AYS76_RS06170 or WP_000187718.1 or WP_000725468.1

35. Ribonucleoside-Diphosphate Reductase (ADP) (RNDR1), EC 1.17.4.1
   ADP + Reduced thioredoxin -> dADP + H2O + Oxidized thioredoxin  (cytoplasm)
   Genes: AYS76_RS02815 or AYS76_RS04135

36. adenylate kinase (dATP) (ADK7)
   AMP + dATP <-> ADP + dADP  (cytoplasm)
   Genes: 992094.3.784_17.peg

37. guanylate kinase (GMPdATP) (GK2), EC 2.7.4.8
   dATP + GMP <-> dADP + GDP  (cytoplasm)
   Genes: WP_001058030.1 or AYS76_RS01955

38. Nucleoside-Diphosphate Kinase (ATP:dADP) (NDPK8), EC 2.7.4.6
   ATP + dADP <-> ADP + dATP  (cytoplasm)
   Genes: AYS76_RS01340 or WP_000813746.1

39. ATP:AMP Phosphotransferase Ec:2.7.4.11 (r0345)
   ATP + dAMP(2-) <-> ADP + dADP  (cytoplasm)
   Genes: AYS76_RS03810 or WP_000811265.1

40. Ribonucleoside-Diphosphate Reductase (GDP) (RNDR2), EC 1.17.4.1
   GDP + Reduced thioredoxin -> dGDP + H2O + Oxidized thioredoxin  (cytoplasm)
   Genes: AYS76_RS02815 or AYS76_RS04135

41. Ribonucleoside-Diphosphate Reductase (UDP) (RNDR4), EC 1.17.4.1
   Reduced thioredoxin + UDP -> dUDP + H2O + Oxidized thioredoxin  (cytoplasm)
   Genes: AYS76_RS02815 or AYS76_RS04135

42. Sulfate Adenylyltransferase (SADT), EC 2.7.7.4
   ATP + H+ + sulfate -> 5-adenylyl sulfate(2-) + Diphosphate  (cytoplasm)
   Genes: 992094.3.994_11.peg

43. Thymidylate Synthase (TMDS), EC 2.1.1.45
   dUMP + 5,10-Methylenetetrahydrofolate -> 7,8-Dihydrofolate + dTMP  (cytoplasm)

44. DTMP Kinase (DTMPK), EC 2.7.4.12, 2.7.4.13, 2.7.4.9
   ATP + dTMP -> ADP + dTDP  (cytoplasm)
   Genes: AYS76_RS07675 or WP_000289033.1

45. adenylate kinase (dTTP) (ADK10)
   AMP + dTTP <-> ADP + dTDP  (cytoplasm)
   Genes: 992094.3.784_17.peg

46. Nucleoside-Diphosphate Kinase (ATP:dTDP) (NDPK4), EC 2.7.4.6
   ATP + dTDP <-> ADP + dTTP  (cytoplasm)
   Genes: AYS76_RS01340 or WP_000813746.1

47. UMP Kinase (UMPK), EC 2.7.4.14, 2.7.4.22, 2.7.4.4
   ATP + UMP <-> ADP + UDP  (cytoplasm)
   Genes: WP_000811265.1 or AYS76_RS03810 or AYS76_RS01955 or WP_001058030.1

48. Adenylosuccinate Synthase (ADSS), EC 6.3.4.4
   L-aspartate + GTP + IMP -> N6-(1,2-Dicarboxyethyl)-AMP + GDP + 2 H+ + phosphate  (cytoplasm)
   Genes: 992094.3.342.peg

49. Guanylate Kinase (GMP:ATP) (GK1), EC 2.7.4.8
   ATP + GMP <-> ADP + GDP  (cytoplasm)
   Genes: AYS76_RS01955 or WP_001058030.1 or WP_001058030.1 or AYS76_RS01955

50. GMP Reductase (GMPR), EC 1.7.1.7
   GMP + 2 H+ + NADPH -> IMP + NADP+ + Ammonium  (cytoplasm)
   Genes: 992094.3.1034.peg

51. IMP Dehydrogenase (IMPD), EC 1.1.1.205
   H2O + IMP + NAD+ -> H+ + NADH + Xanthosine 5-phosphate  (cytoplasm)
   Genes: 992094.3.630_19.peg

52. GMP Synthase (GMPS2), EC 6.3.5.2
   ATP + L-glutamine + H2O + Xanthosine 5-phosphate -> AMP + L-glutamate + GMP + 2 H+ + Diphosphate  (cytoplasm)
   Genes: 992094.3.1011_17.peg